# De Novo Triacylglycerol Biosynthesis TG(a-21:0/17:0/21:0) (PW147899)

Organism: Mus musculus
Category: Metabolic
Propagated by homology from PW038953

## Description
A triglyceride (TG, triacylglycerol, TAG, or triacylglyceride) is an ester derived from glycerol and three fatty acids. Triglycerides are the main constituents of body fat in humans and other animals, as well as vegetable fat. They are also present in the blood to enable the bidirectional transference of adipose fat and blood glucose from the liver, and are a major component of human skin oils. (Wikipedia) De novo biosynthesis of triglycerides is also known as the phosphatidic acid pathway, and it is mainly associated with the liver and adipose tissue. All membrane-localized enzymes are coloured dark green in the image. First, dihydroxyacetone phosphate (or glycerone phosphate) from glycolysis is used by the cytosolic enzyme glycerol-3-phosphate dehydrogenase [NAD(+)] to synthesize sn-glycerol 3-phosphate. Second, the mitochondrial outer membrane enzyme glycerol-3-phosphate acyltransferase esterifies an acyl-group to the sn-1 position of sn-glycerol 3-phosphate to form 1-acyl-sn-glycerol 3-phosphate (lysophosphatidic acid or LPA). The next three steps are localized to the endoplasmic reticulum membrane. The enzyme 1-acyl-sn-glycerol-3-phosphate acyltransferase converts LPA into phosphatidic acid (1,2-diacyl-sn-glycerol 3-phosphate) by esterifying an acyl-group to the sn-2 position of the glycerol backbone. Next, magnesium-dependent phosphatidate phosphatase catalyzes the conversion of phosphatidic acid into diacylglycerol. Last, the enzyme diacylglycerol O-acyltransferase synthesizes triacylglycerol from diacylglycerol and a fatty acyl-CoA.

## Proteins
Glycerol-3-phosphate dehydrogenase [NAD(+)], cytoplasmic (Gpd1, P13707)

## Metabolites
Anteisoheneicosanoyl-CoA; Coenzyme A; DG(a-21:0/17:0/0:0); Dihydroxyacetone phosphate; Glycerol 3-phosphate; Heneicosanoyl-CoA; Heptadecanoyl-CoA; Hydrogen Ion; LysoPA(a-21:0/0:0); NAD; NADH; PA(a-21:0/17:0); Phosphate; TG(a-21:0/17:0/21:0); Water

## Reactions among these elements
1. Dihydroxyacetone phosphate + NADH => Glycerol 3-phosphate + NAD; enzyme: Glycerol-3-phosphate dehydrogenase [NAD(+)], cytoplasmic (Gpd1)
2. Anteisoheneicosanoyl-CoA + Glycerol 3-phosphate => Coenzyme A + LysoPA(a-21:0/0:0); enzyme: Glycerol-3-phosphate acyltransferase (Gpam)
3. LysoPA(a-21:0/0:0) + Heptadecanoyl-CoA => Coenzyme A + PA(a-21:0/17:0); enzyme: 1-Acyl-sn-glycerol-3-phosphate acyltransferase (Agpat2)
4. PA(a-21:0/17:0) + Water => DG(a-21:0/17:0/0:0) + Phosphate; enzyme: Phosphatidate phosphatase (Lpin1)
5. DG(a-21:0/17:0/0:0) + Heneicosanoyl-CoA => TG(a-21:0/17:0/21:0) + Coenzyme A; enzyme: Diacylglycerol O-acyltransferase